glycerol-3-phosphate to fumarate electron transfer in an organism or community that the file does not name
Subsystem of GCA_002959915.1 (dienerlab/2026_strain_course), a genome-scale metabolic model of an organism or community that the file does not name. It holds 7 reactions and 1 gene.

reaction | equation | compartment | EC | gene rule | PMID
rxn08527_c0: fumarate reductase | Fumarate + Menaquinol 8 → Succinate + Menaquinone 8 | cytosol | 1.3.5.1 | PPDE01000009_1_44 | -
rxn09272_c0: fumarate reductase complex (i.e. FRD, involved in anaerobic respiration, repressed in aerobic respiration) | Succinate + Ubiquinone-8 → Fumarate + Ubiquinol-8 | cytosol | 1.3.5.1 | PPDE01000009_1_44 | -
rxn08528_c0: fumarate reductase | Fumarate + 2-Demethylmenaquinol 8 → Succinate + 2-Demethylmenaquinone 8 | cytosol | 1.3.5.1 | PPDE01000009_1_44 | -
rxn09417_c0: Succinic dehydrogenase | Succinate + Ubiquinone-6 → Fumarate + Ubiquinol-6 | cytosol | 1.3.5.1 | PPDE01000009_1_44 | -
rxn10619_c0: fumarate reductase | Fumarate + Menaquinol6 → Succinate + Menaquinone6 | cytosol | 1.3.5.1 | PPDE01000009_1_44 | -
rxn13706_c0: succinate dehydrogenase (menaquinol 7:0 proton) | Fumarate [cytosol] + mql7 [extracellular space] ⇌ Succinate [cytosol] + Menaquinone 7 [extracellular space] | several | 1.3.5.1 | PPDE01000009_1_44 | -
rxn13707_c0: succinate dehydrogenase (methylmenaquinol 7: 0proton) | Fumarate [cytosol] + methymenaquinol 7 [extracellular space] → Succinate [cytosol] + methylmenaquinone 7 [extracellular space] | several | 1.3.5.1 | PPDE01000009_1_44 | -